A KEGG organism pathway
Organism: Gordonia abscondita MP11Mi
Genes are placed on KEGG's reference pathway by orthology. The organism may not use every step.
Only part of this genome's gene assignments is listed here. (part 2 of 2)

Further reactions:
  (2S,3R)-3-Hydroxybutane-1,2,3-tricarboxylate <=> Succinate. (2S,3R)-3-Hydroxybutane-1,2,3-tricarboxylate <=> Pyruvate + Succinate (R00409, EC 4.1.3.30). Catalysed by isocitrate/methylisocitrate lyase: aceA (MP11Mi_18440); methylisocitrate lyase: mmgF (MP11Mi_02570).
  Enzyme N6-(dihydrolipoyl)lysine <=> Enzyme N6-(lipoyl)lysine. Enzyme N6-(dihydrolipoyl)lysine + NAD+ <=> Enzyme N6-(lipoyl)lysine + NADH + H+ (R07618, EC 1.8.1.4). Catalysed by dihydrolipoyl dehydrogenase: lpdC.
  3-Methylbutanoyl-CoA <=> 3-Methylcrotonyl-CoA. 3-Methylbutanoyl-CoA + FAD <=> 3-Methylcrotonyl-CoA + FADH2 (R04095, EC 1.3.8.7). Catalysed by acyl-CoA dehydrogenase: acrC_1, bbsG_2, caiA_2, MP11Mi_23350.
  2-C-Methyl-D-erythritol 2,4-cyclodiphosphate <=> 1-Hydroxy-2-methyl-2-butenyl 4-diphosphate. 2-C-Methyl-D-erythritol 2,4-cyclodiphosphate + 2 Reduced ferredoxin <=> 1-Hydroxy-2-methyl-2-butenyl 4-diphosphate + H2O + 2 Oxidized ferredoxin (R08689, EC 1.17.7.1). Catalysed by (E)-4-hydroxy-3-methylbut-2-enyl-diphosphate synthase: ispG (MP11Mi_36110).
  2-C-Methyl-D-erythritol 2,4-cyclodiphosphate <=> 1-Hydroxy-2-methyl-2-butenyl 4-diphosphate. 1-Hydroxy-2-methyl-2-butenyl 4-diphosphate + H2O + Oxidized flavodoxin <=> 2-C-Methyl-D-erythritol 2,4-cyclodiphosphate + Reduced flavodoxin (R10859, EC 1.17.7.3). Catalysed by (E)-4-hydroxy-3-methylbut-2-enyl-diphosphate synthase: ispG.
  N-Acetyl-L-glutamate <=> N-Acetyl-L-glutamate 5-phosphate. ATP + N-Acetyl-L-glutamate <=> ADP + N-Acetyl-L-glutamate 5-phosphate (R02649, EC 2.7.2.8). Catalysed by acetylglutamate kinase: argB (MP11Mi_29760).
  N-Acetyl-L-glutamate 5-phosphate <=> N-Acetyl-L-glutamate 5-semialdehyde. N-Acetyl-L-glutamate 5-semialdehyde + Orthophosphate + NADP+ <=> N-Acetyl-L-glutamate 5-phosphate + NADPH + H+ (R03443, EC 1.2.1.38). Catalysed by N-acetyl-gamma-glutamyl-phosphate reductase: argC (MP11Mi_29740).
  L-Citrulline + L-Aspartate <=> N-(L-Arginino)succinate. ATP + L-Citrulline + L-Aspartate <=> AMP + Diphosphate + N-(L-Arginino)succinate (R01954, EC 6.3.4.5). Catalysed by argininosuccinate synthase: argG (MP11Mi_13930).
  Phosphoenolpyruvate + D-Erythrose 4-phosphate <=> 2-Dehydro-3-deoxy-D-arabino-heptonate 7-phosphate. Phosphoenolpyruvate + D-Erythrose 4-phosphate + H2O <=> 2-Dehydro-3-deoxy-D-arabino-heptonate 7-phosphate + Orthophosphate (R01826, EC 2.5.1.54). Catalysed by 3-deoxy-7-phosphoheptulonate synthase: aroG_2 (MP11Mi_28310).
  2-Dehydro-3-deoxy-D-arabino-heptonate 7-phosphate <=> 3-Dehydroquinate. 2-Dehydro-3-deoxy-D-arabino-heptonate 7-phosphate <=> 3-Dehydroquinate + Orthophosphate (R03083, EC 4.2.3.4). Catalysed by 3-dehydroquinate synthase: aroB (MP11Mi_33290).
  Acetate <=> Acetyl-CoA. ATP + Acetate + CoA <=> AMP + Diphosphate + Acetyl-CoA (R00235, EC 6.2.1.1). Catalysed by acetyl-CoA synthetase: acsA_2 (MP11Mi_16930), acsA_5 (MP11Mi_30180).
  10-Formyltetrahydrofolate <=> 5,10-Methenyltetrahydrofolate. 5,10-Methenyltetrahydrofolate + H2O <=> 10-Formyltetrahydrofolate + H+ (R01655, EC 3.5.4.9). Catalysed by methylenetetrahydrofolate dehydrogenase (NADP+) / methenyltetrahydrofolate cyclohydrolase: folD (MP11Mi_03060).
  5,10-Methenyltetrahydrofolate <=> 5,10-Methylenetetrahydrofolate. 5,10-Methylenetetrahydrofolate + NADP+ <=> 5,10-Methenyltetrahydrofolate + NADPH (R01220, EC 1.5.1.5). Catalysed by methylenetetrahydrofolate dehydrogenase (NADP+) / methenyltetrahydrofolate cyclohydrolase: folD.
  L-Glutamine <=> Carbamoyl phosphate. 2 ATP + L-Glutamine + HCO3- + H2O <=> 2 ADP + Orthophosphate + L-Glutamate + Carbamoyl phosphate (R00575, EC 6.3.5.5). Catalysed by carbamoyl-phosphate synthase large subunit: carB_2 (MP11Mi_33190).
  Orotate + 5-Phospho-alpha-D-ribose 1-diphosphate <=> Orotidine 5'-phosphate. Orotidine 5'-phosphate + Diphosphate <=> Orotate + 5-Phospho-alpha-D-ribose 1-diphosphate (R01870, EC 2.4.2.10). Catalysed by orotate phosphoribosyltransferase: pyrE (MP11Mi_09530).
  Isocitrate <=> Glyoxylate. Isocitrate <=> Succinate + Glyoxylate (R00479, EC 4.1.3.1). Catalysed by isocitrate/methylisocitrate lyase: aceA.
  5-Amino-6-(1-D-ribitylamino)uracil <=> 5-Amino-5-(4-hydroxybenzyl)-6-(D-ribitylimino)-5,6-dihydrouracil. 5-Amino-6-(1-D-ribitylamino)uracil + L-Tyrosine + S-Adenosyl-L-methionine <=> 5-Amino-5-(4-hydroxybenzyl)-6-(D-ribitylimino)-5,6-dihydrouracil + Iminoglycine + L-Methionine + 5'-Deoxyadenosine (R12161, EC 2.5.1.147). Catalysed by FO synthase: fbiC (MP11Mi_24970).
  5-Amino-5-(4-hydroxybenzyl)-6-(D-ribitylimino)-5,6-dihydrouracil <=> 7,8-Didemethyl-8-hydroxy-5-deazariboflavin. 5-Amino-5-(4-hydroxybenzyl)-6-(D-ribitylimino)-5,6-dihydrouracil + S-Adenosyl-L-methionine <=> 7,8-Didemethyl-8-hydroxy-5-deazariboflavin + Ammonia + L-Methionine + 5'-Deoxyadenosine (R12162, EC 4.3.1.32). Catalysed by FO synthase: fbiC.
  (2S)-Lactyl-2-diphospho-5'-guanosine + 7,8-Didemethyl-8-hydroxy-5-deazariboflavin <=> Coenzyme F420-0. 7,8-Didemethyl-8-hydroxy-5-deazariboflavin + (2S)-Lactyl-2-diphospho-5'-guanosine <=> Coenzyme F420-0 + GMP (R09398, EC 2.7.8.28). Catalysed by LPPG:FO 2-phospho-L-lactate transferase: fbiA (MP11Mi_25150).
  L-Threonine <=> 2-Oxobutanoate. L-Threonine <=> 2-Oxobutanoate + Ammonia (R00996, EC 4.3.1.19). Catalysed by threonine dehydratase: ilvA (MP11Mi_28760).
  S-Adenosyl-L-homocysteine <=> S-Ribosyl-L-homocysteine. S-Adenosyl-L-homocysteine + H2O <=> S-Ribosyl-L-homocysteine + Adenine (R00194, EC 3.2.2.9). Catalysed by adenosylhomocysteine nucleosidase: mtnN.
  dUMP <=> dTMP. 5,10-Methylenetetrahydrofolate + dUMP + NADPH + H+ <=> Tetrahydrofolate + dTMP + NADP+ (R06613, EC 2.1.1.148). Catalysed by thymidylate synthase (FAD): thyX (MP11Mi_35510).
  dTMP <=> dTDP. ATP + dTMP <=> ADP + dTDP (R02094, EC 2.7.4.9). Catalysed by dTMP kinase: tmk (MP11Mi_22280).
  Very-long-chain acyl-CoA <=> Very-long-chain alpha-carboxyacyl-CoA. ATP + Very-long-chain acyl-CoA + HCO3- <=> ADP + Orthophosphate + Very-long-chain alpha-carboxyacyl-CoA (R13256, EC 6.4.1.-). Catalysed by propionyl-CoA/long-chain acyl-CoA carboxylase carboxyl transferase subunit: accD5_1.
  3-Oxopropanoate <=> Acetyl-CoA. 3-Oxopropanoate + CoA + NAD+ <=> Acetyl-CoA + CO2 + NADH + H+ (R00705, EC 1.2.1.18, 1.2.1.27). Catalysed by malonate-semialdehyde dehydrogenase (acetylating) / methylmalonate-semialdehyde dehydrogenase: bauC (MP11Mi_12130).
  3-Oxopropanoate <=> Acetyl-CoA. 3-Oxopropanoate + CoA + NADP+ <=> Acetyl-CoA + CO2 + NADPH + H+ (R00706, EC 1.2.1.18). Catalysed by malonate-semialdehyde dehydrogenase (acetylating) / methylmalonate-semialdehyde dehydrogenase: bauC.
  Pantothenate <=> D-4'-Phosphopantothenate. ATP + Pantothenate <=> ADP + D-4'-Phosphopantothenate (R03018, EC 2.7.1.33). Catalysed by type I pantothenate kinase: coaA (MP11Mi_04110).
  L-Serine <=> Pyruvate. L-Serine <=> Pyruvate + Ammonia (R00220, EC 4.3.1.19). Catalysed by threonine dehydratase: ilvA.
  dTDP-glucose <=> dTDP-4-oxo-6-deoxy-D-glucose. dTDP-glucose <=> dTDP-4-oxo-6-deoxy-D-glucose + H2O (R06513, EC 4.2.1.46). Catalysed by dTDP-glucose 4,6-dehydratase: rmlB (MP11Mi_17460).
  Rhamnosyl-N-acetyl-glucosaminyl-decaprenyl diphosphate + UDP-alpha-D-galactofuranose <=> Glycolipid 3. UDP-alpha-D-galactofuranose + Rhamnosyl-N-acetyl-glucosaminyl-decaprenyl diphosphate <=> UDP + Glycolipid 3 (R12078, EC 2.4.1.287). Catalysed by rhamnopyranosyl-N-acetylglucosaminyl-diphospho-decaprenol beta-1,3/1,4-galactofuranosyltransferase: glfT1 (MP11Mi_14800).
  Glycolipid 3 <=> Glycolipid 4. UDP-alpha-D-galactofuranose + Glycolipid 3 <=> UDP + Glycolipid 4 (R12079, EC 2.4.1.287). Catalysed by rhamnopyranosyl-N-acetylglucosaminyl-diphospho-decaprenol beta-1,3/1,4-galactofuranosyltransferase: glfT1.
  IMP <=> N6-(1,2-Dicarboxyethyl)-AMP. GTP + IMP + L-Aspartate <=> GDP + Orthophosphate + N6-(1,2-Dicarboxyethyl)-AMP (R01135, EC 6.3.4.4). Catalysed by adenylosuccinate synthase: purA (MP11Mi_09420).
  Xanthosine 5'-phosphate <=> GMP. ATP + Xanthosine 5'-phosphate + Ammonia <=> AMP + Diphosphate + GMP (R01230, EC 6.3.5.2). Catalysed by GMP synthase (glutamine-hydrolysing): guaA (MP11Mi_03260).
  Xanthosine 5'-phosphate <=> GMP. ATP + Xanthosine 5'-phosphate + L-Glutamine + H2O <=> AMP + Diphosphate + GMP + L-Glutamate (R01231, EC 6.3.5.2). Catalysed by GMP synthase (glutamine-hydrolysing): guaA.
  UTP <=> CTP. ATP + UTP + Ammonia <=> ADP + Orthophosphate + CTP (R00571, EC 6.3.4.2). Catalysed by CTP synthase: pyrG (MP11Mi_29940).
  UTP <=> CTP. ATP + UTP + L-Glutamine + H2O <=> ADP + Orthophosphate + CTP + L-Glutamate (R00573, EC 6.3.4.2). Catalysed by CTP synthase: pyrG.
  Sulfate <=> Adenylyl sulfate. ATP + Sulfate <=> Diphosphate + Adenylyl sulfate (R00529, EC 2.7.7.4). Catalysed by sulfate adenylyltransferase subunit 2: cysD_1 (MP11Mi_19460), cysD_2 (MP11Mi_26670).
  O-Phospho-L-serine <=> L-Serine. O-Phospho-L-serine + H2O <=> L-Serine + Orthophosphate (R00582, EC 3.1.3.3). Catalysed by phosphoserine phosphatase: serB2 (MP11Mi_25400).
  4-Aminobutanoate <=> Succinate semialdehyde. 4-Aminobutanoate + 2-Oxoglutarate <=> Succinate semialdehyde + L-Glutamate (R01648, EC 2.6.1.19). Catalysed by 4-aminobutyrate aminotransferase: davT (MP11Mi_09980).
  alpha-D-Glucose 6-phosphate <=> D-Glucose 1-phosphate. D-Glucose 1-phosphate <=> alpha-D-Glucose 6-phosphate (R00959, EC 5.4.2.2). Catalysed by phosphoglucomutase: pgm (MP11Mi_23180).
  3-Methyl-2-oxobutanoic acid + Acetyl-CoA <=> alpha-Isopropylmalate. alpha-Isopropylmalate + CoA <=> Acetyl-CoA + 3-Methyl-2-oxobutanoic acid + H2O (R01213, EC 2.3.3.13). Catalysed by 2-isopropylmalate synthase: leuA_1 (MP11Mi_16450).
  D-Glucose 1-phosphate <=> D-Glucose 6-phosphate (R08639, EC 5.4.2.2). Catalysed by phosphoglucomutase: pgm.
  Ubiquinone + NADH + H+ => Ubiquinol + NAD+. Ubiquinone + NADH + H+ + 4 H+ <=> Ubiquinol + NAD+ + 4 H+ (R11945, EC 7.1.1.2). Catalysed by NADH-quinone oxidoreductase subunit A: nuoA (MP11Mi_00540); NADH-quinone oxidoreductase subunit F: nuoF (MP11Mi_00590); NADH-quinone oxidoreductase subunit H: nuoH (MP11Mi_00610); NADH-quinone oxidoreductase subunit M: nuoM (MP11Mi_00660).
  D-Ribose 5-phosphate <=> 5-Phospho-alpha-D-ribose 1-diphosphate. ATP + D-Ribose 5-phosphate <=> AMP + 5-Phospho-alpha-D-ribose 1-diphosphate (R01049, EC 2.7.6.1). Catalysed by ribose-phosphate pyrophosphokinase: prs (MP11Mi_05510).
  D-Ribose 5-phosphate + D-Glyceraldehyde 3-phosphate + L-Glutamine <=> Pyridoxal phosphate. D-Ribose 5-phosphate + D-Glyceraldehyde 3-phosphate + L-Glutamine <=> Pyridoxal phosphate + L-Glutamate + 3 H2O + Orthophosphate (R10089, EC 4.3.3.6). Catalysed by pyridoxal 5'-phosphate synthase pdxS subunit: pdxS (MP11Mi_33610).
  2-Oxoadipate <=> Glutaryl-CoA. 2-Oxoadipate + CoA + NAD+ <=> Glutaryl-CoA + CO2 + NADH + H+ (R01933, EC 1.2.1.-). Catalysed by dihydrolipoyl dehydrogenase: lpdC.
  Retinol <=> Retinal. Retinol + NAD+ <=> Retinal + NADH + H+ (R02124, EC 1.1.1.1). Catalysed by S-(hydroxymethyl)glutathione dehydrogenase / alcohol dehydrogenase: adhB_3 (MP11Mi_27500).
  Hexadecanoyl-[acp] <=> Hexadecenoyl-[acyl-carrier protein]. Hexadecanoyl-[acp] + 2 Reduced ferredoxin + Oxygen + 2 H+ <=> Hexadecenoyl-[acyl-carrier protein] + 2 Oxidized ferredoxin + 2 H2O (R08161, EC 1.14.19.2). Catalysed by acyl-[acyl-carrier protein] desaturase: desA1_1 (MP11Mi_19850), desA1_3 (MP11Mi_35930).
  (S)-3-Hydroxybutanoyl-CoA <=> (R)-3-Hydroxybutanoyl-CoA (R03276, EC 5.1.2.3). Catalysed by 3-hydroxyacyl-CoA dehydrogenase / enoyl-CoA hydratase / 3-hydroxybutyryl-CoA epimerase: fadJ_2.
  3-Oxopropanoate <=> beta-Alanine. beta-Alanine + 2-Oxoglutarate <=> 3-Oxopropanoate + L-Glutamate (R00908, EC 2.6.1.19). Catalysed by 4-aminobutyrate aminotransferase: davT.
  Propanoyl-CoA <=> 2-Methylacetoacetyl-CoA. Propanoyl-CoA + Acetyl-CoA <=> CoA + 2-Methylacetoacetyl-CoA (R00927, EC 2.3.1.16). Catalysed by acetyl-CoA acyltransferase: fadA5_2.
  L-Glutamate <=> L-Glutamine. L-Glutamine + H2O <=> L-Glutamate + Ammonia (R00256, EC 6.3.5.5). Catalysed by carbamoyl-phosphate synthase large subunit: carB_2.
  2-Oxoglutarate <=> L-Glutamate. 2 L-Glutamate + NADP+ <=> L-Glutamine + 2-Oxoglutarate + NADPH + H+ (R00114, EC 1.4.1.13). Catalysed by glutamate synthase (NADPH) large chain: gltB.
  L-Glutamate <=> (S)-1-Pyrroline-5-carboxylate. (S)-1-Pyrroline-5-carboxylate + NAD+ + 2 H2O <=> L-Glutamate + NADH + H+ (R00707, EC 1.2.1.88). Catalysed by RHH-type transcriptional regulator, proline utilization regulon repressor / proline dehydrogenase / delta 1-pyrroline-5-carboxylate dehydrogenase: rocA.
  L-erythro-4-Hydroxyglutamate <=> L-1-Pyrroline-3-hydroxy-5-carboxylate. L-1-Pyrroline-3-hydroxy-5-carboxylate + NAD+ + 2 H2O <=> L-erythro-4-Hydroxyglutamate + NADH + H+ (R04444, EC 1.2.1.88). Catalysed by RHH-type transcriptional regulator, proline utilization regulon repressor / proline dehydrogenase / delta 1-pyrroline-5-carboxylate dehydrogenase: rocA.
  L-erythro-4-Hydroxyglutamate <=> L-1-Pyrroline-3-hydroxy-5-carboxylate. L-1-Pyrroline-3-hydroxy-5-carboxylate + NADP+ + 2 H2O <=> L-erythro-4-Hydroxyglutamate + NADPH + H+ (R04445, EC 1.2.1.88). Catalysed by RHH-type transcriptional regulator, proline utilization regulon repressor / proline dehydrogenase / delta 1-pyrroline-5-carboxylate dehydrogenase: rocA.
  L-erythro-4-Hydroxyglutamate <=> L-4-Hydroxyglutamate semialdehyde. L-erythro-4-Hydroxyglutamate + NADH + H+ <=> L-4-Hydroxyglutamate semialdehyde + NAD+ + H2O (R05051, EC 1.2.1.88). Catalysed by RHH-type transcriptional regulator, proline utilization regulon repressor / proline dehydrogenase / delta 1-pyrroline-5-carboxylate dehydrogenase: rocA.
  Acetate <=> Acetyl adenylate. ATP + Acetate <=> Diphosphate + Acetyl adenylate (R00316, EC 6.2.1.1). Catalysed by acetyl-CoA synthetase: acsA_2, acsA_5.
  Acetyl adenylate <=> Acetyl-CoA. Acetyl adenylate + CoA <=> AMP + Acetyl-CoA (R00236, EC 6.2.1.1). Catalysed by acetyl-CoA synthetase: acsA_2, acsA_5.
  Pyruvate <=> Acetyl-CoA. Pyruvate + CoA + NAD+ <=> Acetyl-CoA + CO2 + NADH + H+ (R00209, EC 1.2.1.104). Catalysed by dihydrolipoyl dehydrogenase: lpdC.
  D-Alanine <=> D-Alanyl-D-alanine. ATP + 2 D-Alanine <=> ADP + Orthophosphate + D-Alanyl-D-alanine (R01150, EC 6.3.2.4). Catalysed by D-alanine-D-alanine ligase: ddl_2 (MP11Mi_10990), vanC (MP11Mi_14430).
  Phosphoenolpyruvate <=> Pyruvate. Nucleoside triphosphate + Pyruvate <=> NDP + Phosphoenolpyruvate (R02320, EC 2.7.1.40). Catalysed by pyruvate kinase: pyk.
  Enolpyruvoyl-2-diphospho-5'-guanosine <=> Dehydro coenzyme F420-0. Enolpyruvoyl-2-diphospho-5'-guanosine + 7,8-Didemethyl-8-hydroxy-5-deazariboflavin <=> GMP + Dehydro coenzyme F420-0 (R12648, EC 2.7.8.28). Catalysed by LPPG:FO 2-phospho-L-lactate transferase: fbiA.
  2-Oxoglutarate <=> Succinyl-CoA. 2-Oxoglutarate + CoA + NAD+ <=> Succinyl-CoA + CO2 + NADH + H+ (R08549, EC 1.2.1.105). Catalysed by dihydrolipoyl dehydrogenase: lpdC.
  2-Methylpropanoyl-CoA <=> 2-Methylprop-2-enoyl-CoA. 2-Methylpropanoyl-CoA + Acceptor <=> 2-Methylprop-2-enoyl-CoA + Reduced acceptor (R02661, EC 1.3.8.7). Catalysed by acyl-CoA dehydrogenase: acrC_1, bbsG_2, caiA_2, MP11Mi_23350.
  2-Methylprop-2-enoyl-CoA <=> (S)-3-Hydroxyisobutyryl-CoA. 2-Methylprop-2-enoyl-CoA + H2O <=> (S)-3-Hydroxyisobutyryl-CoA (R04224, EC 4.2.1.17). Catalysed by 3-hydroxyacyl-CoA dehydrogenase / enoyl-CoA hydratase / 3-hydroxybutyryl-CoA epimerase: fadJ_2.
  (S)-3-Hydroxyisobutyrate <=> (S)-Methylmalonate semialdehyde. (S)-3-Hydroxyisobutyrate + NAD+ <=> (S)-Methylmalonate semialdehyde + NADH + H+ (R05066, EC 1.1.1.31). Catalysed by 3-hydroxyisobutyrate dehydrogenase: mmsB (MP11Mi_24770).
  (S)-Methylmalonate semialdehyde <=> Propanoyl-CoA. (S)-Methylmalonate semialdehyde + CoA + NAD+ <=> Propanoyl-CoA + CO2 + NADH + H+ (R00935, EC 1.2.1.27). Catalysed by malonate-semialdehyde dehydrogenase (acetylating) / methylmalonate-semialdehyde dehydrogenase: bauC.
  Itaconate <=> Itaconyl-CoA. ATP + Itaconate + CoA <=> ADP + Orthophosphate + Itaconyl-CoA (R02404, EC 6.2.1.5). Catalysed by succinyl-CoA synthetase alpha subunit: sucD; succinyl-CoA synthetase beta subunit: sucC.
  GTP <=> Guanosine 3'-diphosphate 5'-triphosphate. ATP + GTP <=> AMP + Guanosine 3'-diphosphate 5'-triphosphate (R00429, EC 2.7.6.5). Catalysed by GTP diphosphokinase / guanosine-3',5'-bis(diphosphate) 3'-diphosphatase: relA (MP11Mi_33450).
  Guanosine 3',5'-bis(diphosphate) <=> GDP. Guanosine 3',5'-bis(diphosphate) + H2O <=> GDP + Diphosphate (R00336, EC 3.1.7.2). Catalysed by GTP diphosphokinase / guanosine-3',5'-bis(diphosphate) 3'-diphosphatase: relA.
  GDP <=> GTP. GTP + Pyruvate <=> GDP + Phosphoenolpyruvate (R00430, EC 2.7.1.40). Catalysed by pyruvate kinase: pyk.
  Guanine <=> GMP. GMP + Diphosphate <=> Guanine + 5-Phospho-alpha-D-ribose 1-diphosphate (R01229, EC 2.4.2.8). Catalysed by hypoxanthine phosphoribosyltransferase: hpt (MP11Mi_09190).
  Xanthine <=> Xanthosine 5'-phosphate. Xanthosine 5'-phosphate + Diphosphate <=> Xanthine + 5-Phospho-alpha-D-ribose 1-diphosphate (R02142, EC 2.4.2.8). Catalysed by hypoxanthine phosphoribosyltransferase: hpt.
  Tetrahydrofolate <=> 10-Formyltetrahydrofolate. 10-Formyltetrahydrofolate + H2O <=> Formate + Tetrahydrofolate (R00944, EC 3.5.1.10). Catalysed by formyltetrahydrofolate deformylase: purU (MP11Mi_18600).
  L-Methionine <=> Methanethiol. O-Acetyl-L-homoserine + Methanethiol <=> L-Methionine + Acetate (R00651, EC 2.5.1.49). Catalysed by O-acetylhomoserine (thiol)-lyase: metY (MP11Mi_03020).
  AMP <=> Adenosine. ATP + Adenosine <=> ADP + AMP (R00185, EC 2.7.1.20). Catalysed by adenosine kinase: adoK (MP11Mi_28030).
  dATP <=> dADP. dATP + Pyruvate <=> dADP + Phosphoenolpyruvate (R01138, EC 2.7.1.40). Catalysed by pyruvate kinase: pyk.
  IMP <=> Hypoxanthine. IMP + Diphosphate <=> Hypoxanthine + 5-Phospho-alpha-D-ribose 1-diphosphate (R01132, EC 2.4.2.8). Catalysed by hypoxanthine phosphoribosyltransferase: hpt.
  dCTP <=> dUTP. dCTP + H2O <=> dUTP + Ammonia (R02325, EC 3.5.4.13). Catalysed by dCTP deaminase: dcd (MP11Mi_10430).
  dUDP <=> dUMP. ATP + dUMP <=> ADP + dUDP (R02098, EC 2.7.4.9). Catalysed by dTMP kinase: tmk.
  L-Serine <=> L-Cysteine. L-Serine + Hydrogen sulfide <=> L-Cysteine + H2O (R00891, EC 4.2.1.22). Catalysed by cystathionine beta-synthase: cbs.
  alpha-D-Ribose 1-phosphate <=> D-Ribose 5-phosphate (R01057, EC 5.4.2.2). Catalysed by phosphoglucomutase: pgm.
  3-Hydroxyanthranilate <=> Cinnavalininate. 2 3-Hydroxyanthranilate + 4 Oxygen <=> Cinnavalininate + 2 Superoxide + 2 Hydrogen peroxide + 2 H+ (R02670, EC 1.11.1.6). Catalysed by catalase: katA (MP11Mi_12150).
  dGDP <=> dGTP. dGTP + Pyruvate <=> dGDP + Phosphoenolpyruvate (R01858, EC 2.7.1.40). Catalysed by pyruvate kinase: pyk.
  3-Hydroxypimeloyl-CoA <=> 3-Oxopimeloyl-CoA. 3-Hydroxypimeloyl-CoA + NAD+ <=> 3-Oxopimeloyl-CoA + NADH + H+ (R05305, EC 1.1.1.35). Catalysed by 3-hydroxyacyl-CoA dehydrogenase / enoyl-CoA hydratase / 3-hydroxybutyryl-CoA epimerase: fadJ_2.
  3-Oxopimeloyl-CoA <=> Glutaryl-CoA. 3-Oxopimeloyl-CoA + CoA <=> Glutaryl-CoA + Acetyl-CoA (R05586, EC 2.3.1.16). Catalysed by acetyl-CoA acyltransferase: fadA5_2.
  (S)-Allantoin <=> (R)(-)-Allantoin (R03925, EC 5.1.99.3). Catalysed by allantoin racemase: hyuE (MP11Mi_00760).
  Urea <=> HCO3-. Urea + 2 H2O <=> HCO3- + 2 Ammonia (R13420, EC 3.5.1.5). Catalysed by urease subunit alpha: ureC (MP11Mi_21760).
  S-(Hydroxymethyl)glutathione <=> S-Formylglutathione. S-(Hydroxymethyl)glutathione + NAD+ <=> S-Formylglutathione + NADH + H+ (R06983, EC 1.1.1.284). Catalysed by S-(hydroxymethyl)glutathione dehydrogenase / alcohol dehydrogenase: adhB_3.
  Propanoate <=> Propanoyl-CoA. ATP + Propanoate + CoA <=> AMP + Diphosphate + Propanoyl-CoA (R00925, EC 6.2.1.1, 6.2.1.17). Catalysed by acetyl-CoA synthetase: acsA_2, acsA_5; propionyl-CoA synthetase: acsA_3 (MP11Mi_22950).
  3,4-Dihydroxymandelaldehyde <=> 3,4-Dihydroxyphenylethyleneglycol. 3,4-Dihydroxyphenylethyleneglycol + NAD+ <=> 3,4-Dihydroxymandelaldehyde + NADH + H+ (R04880, EC 1.1.1.1). Catalysed by S-(hydroxymethyl)glutathione dehydrogenase / alcohol dehydrogenase: adhB_3.
  L-Glutamate 5-semialdehyde <=> L-Glutamate. L-Glutamate 5-semialdehyde + NAD+ + H2O <=> L-Glutamate + NADH + H+ (R00245, EC 1.2.1.88). Catalysed by RHH-type transcriptional regulator, proline utilization regulon repressor / proline dehydrogenase / delta 1-pyrroline-5-carboxylate dehydrogenase: rocA.
  D-Glucose 6-phosphate <=> 1D-myo-Inositol 3-phosphate (R07324, EC 5.5.1.4). Catalysed by myo-inositol-1-phosphate synthase: ino1 (MP11Mi_14090).
  Cys-Gly <=> Glycine + L-Cysteine. Cys-Gly + H2O <=> L-Cysteine + Glycine (R00899, EC 3.4.11.1). Catalysed by leucyl aminopeptidase: pepA (MP11Mi_27950).
  R-S-Cysteinylglycine <=> S-Substituted L-cysteine. R-S-Cysteinylglycine + H2O <=> S-Substituted L-cysteine + Glycine (R04951, EC 3.4.11.1). Catalysed by leucyl aminopeptidase: pepA.
  Glutathione disulfide <=> Glutathione. Hydrogen peroxide + 2 Glutathione <=> Glutathione disulfide + 2 H2O (R00274, EC 1.11.1.9). Catalysed by glutathione peroxidase: btuE (MP11Mi_18940).
  Ethanol <=> Acetaldehyde. Ethanol + NAD+ <=> Acetaldehyde + NADH + H+ (R00754, EC 1.1.1.1). Catalysed by S-(hydroxymethyl)glutathione dehydrogenase / alcohol dehydrogenase: adhB_3.
  Butanal <=> Butanoyl-CoA. Butanal + CoA + NAD+ <=> Butanoyl-CoA + NADH + H+ (R01172, EC 1.2.1.10). Catalysed by acetaldehyde dehydrogenase: dmpF.
  O-Acetyl-L-homoserine <=> L-Homocysteine. O-Acetyl-L-homoserine + Hydrogen sulfide <=> L-Homocysteine + Acetate (R01287, EC 2.5.1.49). Catalysed by O-acetylhomoserine (thiol)-lyase: metY.
  O-Acetyl-L-homoserine <=> L-Homocysteine. O-Acetyl-L-homoserine + Thiosulfate + Thioredoxin + H+ <=> L-Homocysteine + Sulfite + Thioredoxin disulfide + Acetate (R02026). Catalysed by O-acetylhomoserine (thiol)-lyase: metY.
  Undecaprenyl-diphospho-N-acetylmuramoyl-(N-acetylglucosamine)-L-alanyl-gamma-D-glutamyl-L-lysyl-D-alanyl-D-alanine <=> Undecaprenyl-diphospho-N-acetylmuramoyl-(N-acetylglucosamine)-L-alanyl-D-isoglutaminyl-L-lysyl-D-alanyl-D-alanine. ATP + Undecaprenyl-diphospho-N-acetylmuramoyl-(N-acetylglucosamine)-L-alanyl-gamma-D-glutamyl-L-lysyl-D-alanyl-D-alanine + Ammonia <=> ADP + Orthophosphate + Undecaprenyl-diphospho-N-acetylmuramoyl-(N-acetylglucosamine)-L-alanyl-D-isoglutaminyl-L-lysyl-D-alanyl-D-alanine (R05030, EC 6.3.5.13). Catalysed by lipid II isoglutaminyl synthase (glutamine-hydrolysing): gatD (MP11Mi_16370).
  Pantetheine <=> Pantetheine 4'-phosphate. ATP + Pantetheine <=> ADP + Pantetheine 4'-phosphate (R02971, EC 2.7.1.33). Catalysed by type I pantothenate kinase: coaA.
  Carbamate <=> Carbamoyl phosphate. ATP + Carbamate <=> ADP + Carbamoyl phosphate (R01395, EC 6.3.5.5). Catalysed by carbamoyl-phosphate synthase large subunit: carB_2.
  Glutaminyl-tRNA <=> L-Glutamyl-tRNA(Gln). Glutaminyl-tRNA + L-Glutamate + Orthophosphate + ADP <=> L-Glutamyl-tRNA(Gln) + L-Glutamine + ATP + H2O (R03905, EC 6.3.5.7). Catalysed by aspartyl-tRNA(Asn)/glutamyl-tRNA(Gln) amidotransferase subunit B: gatB (MP11Mi_25770).
  3-Hydroxyisovaleryl-CoA <=> 3-Methylcrotonyl-CoA. 3-Hydroxyisovaleryl-CoA <=> 3-Methylcrotonyl-CoA + H2O (R04137, EC 4.2.1.17). Catalysed by 3-hydroxyacyl-CoA dehydrogenase / enoyl-CoA hydratase / 3-hydroxybutyryl-CoA epimerase: fadJ_2.
  (2S,3S)-3-Hydroxy-2-methylbutanoyl-CoA <=> 2-Methylacetoacetyl-CoA. (2S,3S)-3-Hydroxy-2-methylbutanoyl-CoA + NAD+ <=> 2-Methylacetoacetyl-CoA + NADH + H+ (R04203, EC 1.1.1.35). Catalysed by 3-hydroxyacyl-CoA dehydrogenase / enoyl-CoA hydratase / 3-hydroxybutyryl-CoA epimerase: fadJ_2.
  (2S,3S)-3-Hydroxy-2-methylbutanoyl-CoA <=> 2-Methylbut-2-enoyl-CoA. (2S,3S)-3-Hydroxy-2-methylbutanoyl-CoA <=> 2-Methylbut-2-enoyl-CoA + H2O (R04204, EC 4.2.1.17). Catalysed by 3-hydroxyacyl-CoA dehydrogenase / enoyl-CoA hydratase / 3-hydroxybutyryl-CoA epimerase: fadJ_2.
  2-Methylbut-2-enoyl-CoA <=> (S)-2-Methylbutanoyl-CoA. (S)-2-Methylbutanoyl-CoA + Acceptor <=> 2-Methylbut-2-enoyl-CoA + Reduced acceptor (R03172, EC 1.3.8.7). Catalysed by acyl-CoA dehydrogenase: acrC_1, bbsG_2, caiA_2, MP11Mi_23350.
  trans-3-Chloroallyl aldehyde <=> trans-3-Chloro-2-propene-1-ol. trans-3-Chloro-2-propene-1-ol + NAD+ <=> trans-3-Chloroallyl aldehyde + NADH + H+ (R05233, EC 1.1.1.1). Catalysed by S-(hydroxymethyl)glutathione dehydrogenase / alcohol dehydrogenase: adhB_3.
  cis-3-Chloroallyl aldehyde <=> cis-3-Chloro-2-propene-1-ol. cis-3-Chloro-2-propene-1-ol + NAD+ <=> cis-3-Chloroallyl aldehyde + NADH + H+ (R05234, EC 1.1.1.1). Catalysed by S-(hydroxymethyl)glutathione dehydrogenase / alcohol dehydrogenase: adhB_3.

Other genes on the map:
  atpA (MP11Mi_01640): F-type H+/Na+-transporting ATPase subunit alpha [K02111; EC 7.1.2.2, 7.2.2.1]
  atpD (MP11Mi_01620): F-type H+/Na+-transporting ATPase subunit beta [K02112; EC 7.1.2.2, 7.2.2.1]
  atpC (MP11Mi_01610): F-type H+-transporting ATPase subunit epsilon [K02114]
  qcrA (MP11Mi_28090): quinol---cytochrome c reductase iron-sulfur subunit [K03890; EC 7.1.1.8]
  qcrB (MP11Mi_28080): quinol---cytochrome-c reductase cytochrome b subunit [K03891; EC 7.1.1.8]
  fabH_2 (MP11Mi_05620): mycobacterial beta-ketoacyl-[acyl-carrier protein] synthase III [K11608; EC 2.3.1.301]

Name of this pathway: Metabolic pathways - Gordonia abscondita MP11Mi
KEGG pathway gabs01100

Modules complete in this genome:
  De novo purine biosynthesis, PRPP + glutamine => IMP (M00048)
  Adenine ribonucleotide biosynthesis, IMP => ADP,ATP (M00049)
  NADH:quinone oxidoreductase, prokaryotes (M00144)
  Citrate cycle, first carbon oxidation, oxaloacetate => 2-oxoglutarate (M00010)
  PRPP biosynthesis, ribose-5P => PRPP (M00005)
  Cytochrome bc1 complex respiratory unit (M00151)
  Isoleucine biosynthesis, threonine => 2-oxobutanoate => isoleucine (M00570)
  beta-Oxidation (M00087)
  Proline degradation, proline => glutamate (M00970)
